Pathway: Metabolic pathways - Scylla paramamosain (green mud crab) (part 4 of 7)
KEGG pathway sprm01100
Organism: Scylla paramamosain (green mud crab) (Eukaryotes > Animals > other Arthropods > Crustaceans)
The steps and any description are KEGG's general ones. This genome's genes are matched to them by orthology.
Only part of this genome's gene assignments is listed here.

## Further reactions
Dihydrofolate <=> Tetrahydrofolate. Tetrahydrofolate + NADP+ <=> Dihydrofolate + NADPH + H+ (R00939, EC 1.5.1.3). Catalysed by dihydrofolate reductase: Dhfr.
S-Adenosyl-L-methionine <=> S-Adenosylmethioninamine. S-Adenosyl-L-methionine + H+ <=> S-Adenosylmethioninamine + CO2 (R00178, EC 4.1.1.50). Catalysed by S-adenosylmethionine decarboxylase: SamDC (135107011).
S-Methyl-5-thio-D-ribose 1-phosphate <=> S-Methyl-5-thio-D-ribulose 1-phosphate (R04420, EC 5.3.1.23). Catalysed by methylthioribose-1-phosphate isomerase: 135093666.
S-Methyl-5-thio-D-ribulose 1-phosphate <=> 2,3-Diketo-5-methylthiopentyl-1-phosphate. S-Methyl-5-thio-D-ribulose 1-phosphate <=> 2,3-Diketo-5-methylthiopentyl-1-phosphate + H2O (R07392, EC 4.2.1.109). Catalysed by methylthioribulose-1-phosphate dehydratase: 135092207.
2,3-Diketo-5-methylthiopentyl-1-phosphate <=> 1,2-Dihydroxy-5-(methylthio)pent-1-en-3-one. 2,3-Diketo-5-methylthiopentyl-1-phosphate + H2O <=> 1,2-Dihydroxy-5-(methylthio)pent-1-en-3-one + Orthophosphate (R07395, EC 3.1.3.77). Catalysed by enolase-phosphatase E1: Enoph (135099958).
1,2-Dihydroxy-5-(methylthio)pent-1-en-3-one <=> 4-Methylthio-2-oxobutanoic acid. 1,2-Dihydroxy-5-(methylthio)pent-1-en-3-one + Oxygen <=> 4-Methylthio-2-oxobutanoic acid + Formate (R07364, EC 1.13.11.54). Catalysed by 1,2-dihydroxy-3-keto-5-methylthiopentene dioxygenase: Adi1 (135093284).
4-Methylthio-2-oxobutanoic acid <=> L-Methionine. 4-Methylthio-2-oxobutanoic acid + L-Glutamate <=> L-Methionine + 2-Oxoglutarate (R07396, EC 2.6.1.5). Catalysed by tyrosine aminotransferase: 135104022.
3-Methyl-2-oxobutanoic acid <=> L-Valine. L-Valine + 2-Oxoglutarate <=> 3-Methyl-2-oxobutanoic acid + L-Glutamate (R01214, EC 2.6.1.42). Catalysed by branched-chain amino acid aminotransferase: Bcat.
(S)-3-Methyl-2-oxopentanoic acid <=> L-Isoleucine. L-Isoleucine + 2-Oxoglutarate <=> (S)-3-Methyl-2-oxopentanoic acid + L-Glutamate (R02199, EC 2.6.1.42). Catalysed by branched-chain amino acid aminotransferase: Bcat.
D-Glycerate <=> 2-Phospho-D-glycerate. D-Glycerate + ATP <=> 2-Phospho-D-glycerate + ADP (R08572, EC 2.7.1.165). Catalysed by glycerate 2-kinase: 135106732.
alpha-D-Glucose 6-phosphate <=> beta-D-Glucose 6-phosphate (R02739, EC 5.3.1.9). Catalysed by glucose-6-phosphate isomerase: Pgi.
L-Glutamate <=> L-Glutamyl-tRNA(Glu). tRNA(Glu) + L-Glutamate + ATP <=> L-Glutamyl-tRNA(Glu) + Diphosphate + AMP (R05578, EC 6.1.1.17). Catalysed by glutamyl-tRNA synthetase: GluRS-m (135111667); bifunctional glutamyl/prolyl-tRNA synthetase: GluProRS (135116487).
Glycolate + Oxygen <=> Glyoxylate + Hydrogen peroxide (R00475, EC 1.1.3.15). Catalysed by (S)-2-hydroxy-acid oxidase: 135104897, 135105155.
Glyoxylate + L-Glutamate <=> 2-Oxoglutarate + Glycine. Glycine + 2-Oxoglutarate <=> Glyoxylate + L-Glutamate (R00372, EC 2.6.1.44). Catalysed by alanine-glyoxylate transaminase / (R)-3-amino-2-methylpropionate-pyruvate transaminase: 135112063.
Glyoxylate <=> Glycine. L-Alanine + Glyoxylate <=> Pyruvate + Glycine (R00369, EC 2.6.1.44). Catalysed by alanine-glyoxylate transaminase / (R)-3-amino-2-methylpropionate-pyruvate transaminase: 135112063.
Malonyl-[acp] methyl ester <=> 3-Ketoglutaryl-[acp] methyl ester. Malonyl-[acp] methyl ester + Malonyl-[acyl-carrier protein] <=> 3-Ketoglutaryl-[acp] methyl ester + CO2 + Acyl-carrier protein (R10115, EC 2.3.1.179). Catalysed by 3-oxoacyl-[acyl-carrier-protein] synthase II: 135115510.
Glutaryl-[acp] methyl ester <=> 3-Ketopimeloyl-[acp] methyl ester. Glutaryl-[acp] methyl ester + Malonyl-[acyl-carrier protein] <=> 3-Ketopimeloyl-[acp] methyl ester + CO2 + Acyl-carrier protein (R10119, EC 2.3.1.179). Catalysed by 3-oxoacyl-[acyl-carrier-protein] synthase II: 135115510.
Uridine <=> alpha-D-Ribose 1-phosphate. Uridine + Orthophosphate <=> Uracil + alpha-D-Ribose 1-phosphate (R01876, EC 2.4.2.3). Catalysed by uridine phosphorylase: 135113187.
Riboflavin <=> FMN. ATP + Riboflavin <=> ADP + FMN (R00549, EC 2.7.1.26). Catalysed by riboflavin kinase: Rfk (135110568).
FMN <=> FAD. ATP + FMN <=> Diphosphate + FAD (R00161, EC 2.7.7.2). Catalysed by FAD synthetase: 135114843.
L-Cystathionine <=> L-Homocysteine. L-Cystathionine + H2O <=> L-Homocysteine + Ammonia + Pyruvate (R01286, EC 4.4.1.13). Catalysed by kynurenine---oxoglutarate transaminase / cysteine-S-conjugate beta-lyase / glutamine---phenylpyruvate transaminase: Kyat (135091737).
Cob(II)yrinate a,c diamide <=> Adenosyl cobyrinate a,c diamide. 2 ATP + 2 Cob(II)yrinate a,c diamide + [Reduced NADPH---hemoprotein reductase] <=> 2 Triphosphate + 2 Adenosyl cobyrinate a,c diamide + [Oxidized NADPH---hemoprotein reductase] (R12184, EC 2.5.1.17). Catalysed by cob(I)alamin adenosyltransferase: 135100830.
(GlcNAc)3 (Man)5 (Asn)1 <=> (GlcNAc)3 (Man)3 (Asn)1. G00013 + 2 H2O <=> G00014 + 2 alpha-D-Mannose (R05984, EC 3.2.1.114). Catalysed by alpha-mannosidase II: alpha-Man-IIa (135096011).
(GlcNAc)4 (Man)3 (Asn)1 <=> (GlcNAc)5 (Man)3 (Asn)1. UDP-N-acetyl-D-glucosamine + G00015 <=> UDP + G00019 (R05986, EC 2.4.1.144). Catalysed by beta-1,4-mannosyl-glycoprotein beta-1,4-N-acetylglucosaminyltransferase: 135112101.
(GlcNAc)4 (Man)3 (Asn)1 <=> (GlcNAc)5 (Man)3 (Asn)1. UDP-N-acetyl-D-glucosamine + G00015 <=> UDP + G00020 (R05987, EC 2.4.1.145). Catalysed by alpha-1,3-mannosylglycoprotein beta-1,4-N-acetylglucosaminyltransferase A/B: Mgat4a (135112650).
(GlcNAc)6 (Man)3 (Asn)1 <=> (GlcNAc)7 (Man)3 (Asn)1. UDP-N-acetyl-D-glucosamine + G00021 <=> UDP + G00022 (R05992, EC 2.4.1.201). Catalysed by alpha-1,3-mannosylglycoprotein beta-1,4-N-acetylglucosaminyltransferase C: 135116480.
5-Carboxy-2-pentenoyl-CoA <=> (3S)-3-Hydroxyadipyl-CoA. 5-Carboxy-2-pentenoyl-CoA + H2O <=> (3S)-3-Hydroxyadipyl-CoA (R06942, EC 4.2.1.17). Catalysed by enoyl-CoA hydratase: Echs1; enoyl-CoA hydratase / long-chain 3-hydroxyacyl-CoA dehydrogenase: Mtpalpha.
(3S)-3-Hydroxyadipyl-CoA <=> 3-Oxoadipyl-CoA. (3S)-3-Hydroxyadipyl-CoA + NAD+ <=> 3-Oxoadipyl-CoA + NADH + H+ (R06941, EC 1.1.1.35). Catalysed by 3-hydroxyacyl-CoA dehydrogenase: 135090551.
Coproporphyrinogen III <=> Coproporphyrin III. Coproporphyrinogen III + 3 Oxygen <=> Coproporphyrin III + 3 Hydrogen peroxide (R04178, EC 1.3.3.15). Catalysed by protoporphyrinogen/coproporphyrinogen III oxidase: Ppox.
Deamino-NAD+ <=> NAD+. ATP + Deamino-NAD+ + L-Glutamine + H2O <=> AMP + Diphosphate + NAD+ + L-Glutamate (R00257, EC 6.3.5.1). Catalysed by NAD+ synthase (glutamine-hydrolysing): Nadsyn (135104440).
Oxaloacetate <=> L-Aspartate. L-Aspartate + 2-Oxoglutarate <=> Oxaloacetate + L-Glutamate (R00355, EC 2.6.1.1). Catalysed by aspartate aminotransferase, mitochondrial: Got2.
Pyruvate <=> L-Alanine. L-Alanine + 2-Oxoglutarate <=> Pyruvate + L-Glutamate (R00258, EC 2.6.1.2). Catalysed by alanine transaminase: 135108178, 135116148.
(6Z,9Z,12Z,15Z,18Z,21Z)-3-Oxotetracosahexaenoyl-CoA => (4Z,7Z,10Z,13Z,16Z,19Z)-Docosahexaenoyl-CoA. (4Z,7Z,10Z,13Z,16Z,19Z)-Docosahexaenoyl-CoA + Acetyl-CoA <=> CoA + (6Z,9Z,12Z,15Z,18Z,21Z)-3-Oxotetracosahexaenoyl-CoA (R07937, EC 2.3.1.176). Catalysed by sterol carrier protein 2: ScpX.
(6Z,9Z,12Z,15Z,18Z)-3-Oxotetracosapentaenoyl-CoA => (4Z,7Z,10Z,13Z,16Z)-Docosapentaenoyl-CoA. (4Z,7Z,10Z,13Z,16Z)-Docosapentaenoyl-CoA + Acetyl-CoA <=> CoA + (6Z,9Z,12Z,15Z,18Z)-3-Oxotetracosapentaenoyl-CoA (R07953, EC 2.3.1.176). Catalysed by sterol carrier protein 2: ScpX.
7,8-Dihydroneopterin 3'-triphosphate <=> 6-Carboxy-5,6,7,8-tetrahydropterin. 7,8-Dihydroneopterin 3'-triphosphate + H2O <=> 6-Carboxy-5,6,7,8-tetrahydropterin + Acetaldehyde + Triphosphate (R09959, EC 4.1.2.50). Catalysed by 6-pyruvoyltetrahydropterin/6-carboxytetrahydropterin synthase: purple (135109272).
Acetate <=> Acetyl-CoA. ATP + Acetate + CoA <=> AMP + Diphosphate + Acetyl-CoA (R00235, EC 6.2.1.1). Catalysed by acetyl-CoA synthetase: AcCoAS (135106811).
L-Gulonate <=> L-Gulono-1,4-lactone. L-Gulono-1,4-lactone + H2O <=> L-Gulonate (R02933, EC 3.1.1.17). Catalysed by gluconolactonase: 135095932.
2-Oxo-3-hydroxy-4-phosphobutanoate <=> O-Phospho-4-hydroxy-L-threonine. O-Phospho-4-hydroxy-L-threonine + 2-Oxoglutarate <=> 2-Oxo-3-hydroxy-4-phosphobutanoate + L-Glutamate (R05085, EC 2.6.1.52). Catalysed by phosphoserine aminotransferase: 135103534.
Pyridoxine phosphate <=> Pyridoxal phosphate. Pyridoxine phosphate + Oxygen <=> Hydrogen peroxide + Pyridoxal phosphate (R00278, EC 1.4.3.5). Catalysed by pyridoxamine 5'-phosphate oxidase: 135115821.
Thiamine <=> Thiamin diphosphate. ATP + Thiamine <=> AMP + Thiamin diphosphate (R00619, EC 2.7.6.2). Catalysed by thiamine pyrophosphokinase: 135104123.
Farnesoic acid <=> Methyl farnesoate. Farnesoic acid + S-Adenosyl-L-methionine <=> Methyl farnesoate + S-Adenosyl-L-homocysteine (R08147, EC 2.1.1.325). Catalysed by farsoic acid methyltransferase: 135115841.
L-Glutamine <=> Carbamoyl phosphate. 2 ATP + L-Glutamine + HCO3- + H2O <=> 2 ADP + Orthophosphate + L-Glutamate + Carbamoyl phosphate (R00575, EC 6.3.5.5). Catalysed by carbamoyl-phosphate synthase / aspartate carbamoyltransferase / dihydroorotase: rudimentary (135091358).
Carbamoyl phosphate <=> N-Carbamoyl-L-aspartate. Carbamoyl phosphate + L-Aspartate <=> Orthophosphate + N-Carbamoyl-L-aspartate (R01397, EC 2.1.3.2). Catalysed by carbamoyl-phosphate synthase / aspartate carbamoyltransferase / dihydroorotase: rudimentary.
N-Carbamoyl-L-aspartate <=> (S)-Dihydroorotate. (S)-Dihydroorotate + H2O <=> N-Carbamoyl-L-aspartate (R01993, EC 3.5.2.3). Catalysed by carbamoyl-phosphate synthase / aspartate carbamoyltransferase / dihydroorotase: rudimentary.
Orotate + 5-Phospho-alpha-D-ribose 1-diphosphate <=> Orotidine 5'-phosphate. Orotidine 5'-phosphate + Diphosphate <=> Orotate + 5-Phospho-alpha-D-ribose 1-diphosphate (R01870, EC 2.4.2.10). Catalysed by uridine monophosphate synthetase: r-l (135110254).
Orotidine 5'-phosphate <=> UMP. Orotidine 5'-phosphate <=> UMP + CO2 (R00965, EC 4.1.1.23). Catalysed by uridine monophosphate synthetase: r-l.
L-Threonine <=> 2-Oxobutanoate. L-Threonine <=> 2-Oxobutanoate + Ammonia (R00996, EC 4.3.1.19). Catalysed by L-serine/L-threonine ammonia-lyase: 135100430.
(Gal)2 (GlcNAc)2 (S)3 <=> (Gal)2 (GlcNAc)2 (S)2. G01945 + H2O <=> G01977 + Sulfate (R07806, EC 3.1.6.4). Catalysed by N-acetylgalactosamine-6-sulfatase: 135112035.
(Gal)1 (GlcNAc)2 (S)2 <=> (Gal)1 (GlcNAc)2 (S)1. G13073 + H2O <=> G13074 + Sulfate (R07808, EC 3.1.6.14). Catalysed by N-acetylglucosamine-6-sulfatase: 135103713.
7,8-Dihydroneopterin 3'-triphosphate <=> 6-Pyruvoyltetrahydropterin. 7,8-Dihydroneopterin 3'-triphosphate <=> 6-Pyruvoyltetrahydropterin + Triphosphate (R04286, EC 4.2.3.12). Catalysed by 6-pyruvoyltetrahydropterin/6-carboxytetrahydropterin synthase: purple.
N-Acetyl-D-mannosamine 6-phosphate <=> N-Acetylneuraminate 9-phosphate. N-Acetylneuraminate 9-phosphate + Orthophosphate <=> N-Acetyl-D-mannosamine 6-phosphate + Phosphoenolpyruvate + H2O (R04435, EC 2.5.1.56, 2.5.1.57). Catalysed by sialic acid synthase: NANS (135112141).
N-Acetylneuraminate <=> CMP-N-acetylneuraminate. CTP + N-Acetylneuraminate <=> Diphosphate + CMP-N-acetylneuraminate (R01117, EC 2.7.7.43). Catalysed by N-acylneuraminate/3-deoxy-D-glycero-D-galacto-nononate cytidylyltransferase: Csas (135090208).
(2R)-3-Sulfolactate <=> 3-Sulfopyruvate. (2R)-3-Sulfolactate + NAD+ <=> 3-Sulfopyruvate + NADH + H+ (R07136, EC 1.1.1.37). Catalysed by malate dehydrogenase: Mdh1; malate dehydrogenase: Mdh2.
N-Acetylornithine <=> L-Ornithine. N-Acetylornithine + H2O <=> Acetate + L-Ornithine (R00669, EC 3.5.1.14). Catalysed by aminoacylase: 135094398.
L-Aspartate <=> beta-Alanine. L-Aspartate <=> beta-Alanine + CO2 (R00489, EC 4.1.1.15). Catalysed by glutamate decarboxylase: Gad1.
N,N-Dimethylglycine <=> Sarcosine. N,N-Dimethylglycine + Tetrahydrofolate + Electron-transferring flavoprotein <=> Sarcosine + 5,10-Methylenetetrahydrofolate + Reduced electron-transferring flavoprotein (R01565, EC 1.5.8.4). Catalysed by dimethylglycine dehydrogenase: 135116350.
L-Serine <=> Pyruvate. L-Serine <=> Pyruvate + Ammonia (R00220, EC 4.3.1.17, 4.3.1.19). Catalysed by L-serine/L-threonine ammonia-lyase: 135100430.
3-Aminopropanal <=> beta-Alanine. 3-Aminopropanal + NAD+ + H2O <=> beta-Alanine + NADH + H+ (R00904, EC 1.2.1.3, 1.2.1.5). Catalysed by aldehyde dehydrogenase (NAD(P)+): 135095653; aldehyde dehydrogenase family 9 member A1: 135093019; aldehyde dehydrogenase family 7 member A1: Aldh7A1.
GDP-mannose <=> GDP-4-dehydro-6-deoxy-D-mannose. GDP-mannose <=> GDP-4-dehydro-6-deoxy-D-mannose + H2O (R00888, EC 4.2.1.47). Catalysed by GDPmannose 4,6-dehydratase: Gmd (135091821).
N-Acetyl-alpha-D-galactosamine 1-phosphate <=> UDP-N-acetyl-D-galactosamine. UTP + N-Acetyl-alpha-D-galactosamine 1-phosphate <=> Diphosphate + UDP-N-acetyl-D-galactosamine (R10183, EC 2.7.7.83). Catalysed by UDP-N-acetylglucosamine/UDP-N-acetylgalactosamine diphosphorylase: mmy.
Androstenedione <=> Testosterone. Testosterone + NAD+ <=> Androstenedione + NADH + H+ (R01836, EC 1.1.1.239). Catalysed by 17beta-estradiol 17-dehydrogenase / 3alpha(17beta)-hydroxysteroid dehydrogenase (NAD+) / 3-oxoacyl-[acyl-carrier protein] reductase alpha subunit: 135110588, 135110592.
Testosterone <=> Dihydrotestosterone. Dihydrotestosterone + NADP+ <=> Testosterone + NADPH + H+ (R02497, EC 1.3.1.22). Catalysed by 3-oxo-5-alpha-steroid 4-dehydrogenase 3 / polyprenol reductase: 135105007.
S-Adenosyl-L-methionine <=> S-Adenosyl-L-homocysteine. S-Adenosyl-L-methionine + DNA cytosine <=> S-Adenosyl-L-homocysteine + 5-Methylcytosine in DNA (R04858, EC 2.1.1.37). Catalysed by DNA (cytosine-5)-methyltransferase 1: 135089539.
Xanthosine 5'-phosphate <=> GMP. ATP + Xanthosine 5'-phosphate + Ammonia <=> AMP + Diphosphate + GMP (R01230, EC 6.3.5.2). Catalysed by GMP synthase (glutamine-hydrolysing): bur (135095427).
Xanthosine 5'-phosphate <=> GMP. ATP + Xanthosine 5'-phosphate + L-Glutamine + H2O <=> AMP + Diphosphate + GMP + L-Glutamate (R01231, EC 6.3.5.2). Catalysed by GMP synthase (glutamine-hydrolysing): bur.
N4-Acetylaminobutanal <=> 4-Acetamidobutanoate. N4-Acetylaminobutanal + NAD+ + H2O <=> 4-Acetamidobutanoate + NADH + H+ (R05050, EC 1.2.1.3). Catalysed by aldehyde dehydrogenase family 9 member A1: 135093019; aldehyde dehydrogenase family 7 member A1: Aldh7A1.
[Protein]-L-serine <=> (Xyl)1 (Ser)1. UDP-D-xylose + [Protein]-L-serine <=> UDP + G00154 (R05925, EC 2.4.2.26). Catalysed by protein xylosyltransferase: oxt (135109167).
L-Tryptophan <=> 5-Hydroxy-L-tryptophan. Tetrahydrobiopterin + L-Tryptophan + Oxygen <=> 5-Hydroxy-L-tryptophan + Dihydrobiopterin + H2O (R01814, EC 1.14.16.4). Catalysed by tryptophan 5-monooxygenase: Trhn (135113113).
[Lipoyl-carrier protein E2]-N6-octanoyl-L-lysine <=> Enzyme N6-(dihydrolipoyl)lysine. [Lipoyl-carrier protein E2]-N6-octanoyl-L-lysine + [Fe-S] cluster scaffold protein carrying a [4Fe-4S]2+ cluster + 2 S-Adenosyl-L-methionine + 2 Reduced [2Fe-2S] ferredoxin + 8 H+ <=> Enzyme N6-(dihydrolipoyl)lysine + [Fe-S] cluster scaffold protein + 2 Hydrogen sulfide + 4 Fe2+ + 2 L-Methionine + 2 5'-Deoxyadenosine + 2 Oxidized [2Fe-2S] ferredoxin (R12423, EC 2.8.1.8). Catalysed by lipoyl synthase: Las.
Phenylpyruvate <=> L-Phenylalanine. L-Phenylalanine + 2-Oxoglutarate <=> Phenylpyruvate + L-Glutamate (R00694, EC 2.6.1.1, 2.6.1.5). Catalysed by tyrosine aminotransferase: 135104022; aspartate aminotransferase, mitochondrial: Got2; bifunctional aspartate aminotransferase and glutamate/aspartate-prephenate aminotransferase: 135112655.
Prephenate <=> L-Arogenate. Oxaloacetate + L-Arogenate <=> L-Aspartate + Prephenate (R01731, EC 2.6.1.78). Catalysed by bifunctional aspartate aminotransferase and glutamate/aspartate-prephenate aminotransferase: 135112655.
(Gal)2 (GlcA)1 (GlcNAc)1 (Xyl)1 (Ser)1 <=> (Gal)2 (GlcA)2 (GlcNAc)1 (Xyl)1 (Ser)1. UDP-D-glucuronate + G00162 <=> UDP + G00163 (R05935, EC 2.4.1.225). Catalysed by glucuronyl/N-acetylglucosaminyl transferase EXT1: ttv (135115522); glucuronyl/N-acetylglucosaminyl transferase EXT2: sotv (135095668).
alpha-D-Glucose 6-phosphate <=> D-Glucose 1-phosphate. D-Glucose 1-phosphate <=> alpha-D-Glucose 6-phosphate (R00959, EC 5.4.2.2). Catalysed by phosphoglucomutase: Pgm1.
Phosphatidylserine <=> Phosphatidylethanolamine. Phosphatidylserine <=> Phosphatidylethanolamine + CO2 (R02055, EC 4.1.1.65). Catalysed by phosphatidylserine decarboxylase: Pisd (135101510).
Prephenate <=> L-Arogenate. L-Arogenate + 2-Oxoglutarate <=> Prephenate + L-Glutamate (R07276, EC 2.6.1.79). Catalysed by bifunctional aspartate aminotransferase and glutamate/aspartate-prephenate aminotransferase: 135112655.
D-Mannose 6-phosphate <=> 3-Deoxy-D-glycero-D-galacto-non-2-ulopyranosonate 9-phosphate. Phosphoenolpyruvate + D-Mannose 6-phosphate + H2O <=> 3-Deoxy-D-glycero-D-galacto-non-2-ulopyranosonate 9-phosphate + Orthophosphate (R11439, EC 2.5.1.132). Catalysed by sialic acid synthase: NANS.
3-Deoxy-D-glycero-D-galacto-non-2-ulopyranosonate <=> CMP-3-deoxy-D-glycero-D-galacto-non-2-ulopyranosonate. CTP + 3-Deoxy-D-glycero-D-galacto-non-2-ulopyranosonate <=> Diphosphate + CMP-3-deoxy-D-glycero-D-galacto-non-2-ulopyranosonate (R11441, EC 2.7.7.92). Catalysed by N-acylneuraminate/3-deoxy-D-glycero-D-galacto-nononate cytidylyltransferase: Csas.
UDP-glucuronate <=> UDP-D-xylose. UDP-glucuronate <=> UDP-D-xylose + CO2 (R01384, EC 4.1.1.35). Catalysed by UDP-glucuronate decarboxylase: Uxs (135089574).
N-Acetyl-D-glucosamine <=> N-Acetyl-D-glucosamine 6-phosphate. ATP + N-Acetyl-D-glucosamine <=> ADP + N-Acetyl-D-glucosamine 6-phosphate (R01201, EC 2.7.1.59). Catalysed by N-acetylglucosamine kinase: 135116200.
Sphingosine <=> Sphingosine 1-phosphate. Sphingosine + ATP <=> Sphingosine 1-phosphate + ADP (R01926, EC 2.7.1.91). Catalysed by sphingosine kinase: 135111609.
Betaine aldehyde <=> Betaine. Betaine aldehyde + NAD+ + H2O <=> Betaine + NADH + 2 H+ (R02565, EC 1.2.1.8). Catalysed by aldehyde dehydrogenase family 7 member A1: Aldh7A1.
Betaine aldehyde <=> Betaine. Betaine aldehyde + NADP+ + H2O <=> Betaine + NADPH + 2 H+ (R02566, EC 1.2.1.8). Catalysed by aldehyde dehydrogenase family 7 member A1: Aldh7A1.
Lactosylceramide <=> Globotriaosylceramide. UDP-D-galactose + Lactosylceramide <=> UDP + Globotriaosylceramide (R05960, EC 2.4.1.228). Catalysed by lactosylceramide 4-alpha-galactosyltransferase: 135089968, 135090206, 135110180.
L-Fucose 1-phosphate <=> GDP-L-fucose. GTP + L-Fucose 1-phosphate <=> Diphosphate + GDP-L-fucose (R01951, EC 2.7.7.30). Catalysed by fucose-1-phosphate guanylyltransferase: 135092474.
Hexadecanoic acid <=> Palmitoyl-CoA. ATP + Hexadecanoic acid + CoA <=> AMP + Palmitoyl-CoA + Diphosphate (R01280, EC 6.2.1.3). Catalysed by long-chain-fatty-acid---CoA ligase: bgm (135105571).
Ubiquinone + NADH + H+ => Ubiquinol + NAD+. Ubiquinone + NADH + H+ + 4 H+ <=> Ubiquinol + NAD+ + 4 H+ (R11945, EC 7.1.1.2). Catalysed by NADH-ubiquinone oxidoreductase chain 1: ND1 (7768780); NADH-ubiquinone oxidoreductase chain 3: ND3 (7768774); NADH-ubiquinone oxidoreductase chain 4: ND4 (7768776); NADH-ubiquinone oxidoreductase chain 4L: ND4L (7768777); NADH-ubiquinone oxidoreductase chain 6: ND6 (7768778); NADH dehydrogenase (ubiquinone) Fe-S protein 1: ND-75 (135105164); NADH dehydrogenase (ubiquinone) Fe-S protein 2: ND-49 (135112596); NADH dehydrogenase (ubiquinone) Fe-S protein 3: ND-30 (135100100); NADH dehydrogenase (ubiquinone) Fe-S protein 8: ND-23 (135089681); NADH dehydrogenase (ubiquinone) flavoprotein 1: ND-51 (135103717); NADH dehydrogenase (ubiquinone) flavoprotein 2: ND-24 (135095765).
Ubiquinone + Succinate <=> Ubiquinol + Fumarate (R13223, EC 1.3.5.1). Catalysed by succinate dehydrogenase (ubiquinone) iron-sulfur subunit: SdhB.
D-Ribose 5-phosphate <=> 5-Phospho-alpha-D-ribose 1-diphosphate. ATP + D-Ribose 5-phosphate <=> AMP + 5-Phospho-alpha-D-ribose 1-diphosphate (R01049, EC 2.7.6.1). Catalysed by ribose-phosphate pyrophosphokinase: Prps (135101218).
(Glc)3 (GlcNAc)2 (Man)9 (PP-Dol)1 + Protein asparagine <=> Dolichyl diphosphate + (Glc)3 (GlcNAc)2 (Man)9 (Asn)1. Protein asparagine + G00008 <=> Dolichyl diphosphate + G00009 (R05976, EC 2.4.99.18). Catalysed by dolichyl-diphosphooligosaccharide---protein glycosyltransferase subunit 1 (ribophorin I): 135090721; dolichyl-diphosphooligosaccharide---protein glycosyltransferase subunit 2 (ribophorin II): OstDelta (135114748); dolichyl-diphosphooligosaccharide---protein glycosyltransferase subunit DAD1/OST2: Dad1 (135115346); dolichyl-diphosphooligosaccharide---protein glycosyltransferase subunit DDOST/WBP1: Ost48 (135102980).
ADP + Orthophosphate <=> ATP + H2O. ATP + H2O <=> ADP + Orthophosphate (R00086, EC 3.6.1.15, 3.6.1.5). Catalysed by apyrase: 135098358; nucleoside-triphosphatase: 135093417.
2,22-Dideoxyecdysone <=> 2-Deoxyecdysone. 2,22-Dideoxyecdysone + Oxygen + 2 Reduced adrenal ferredoxin + 2 H+ <=> 2-Deoxyecdysone + 2 Oxidized adrenal ferredoxin + H2O (R08134, EC 1.14.15.44). Catalysed by 3-dehydro-2,22-dideoxyecdysone 22-hydroxylase: 135115738.
Malonyl-[acyl-carrier protein] + Hexadecanoyl-[acp] <=> 3-Oxostearoyl-[acp]. Hexadecanoyl-[acp] + Malonyl-[acyl-carrier protein] <=> 3-Oxostearoyl-[acp] + Acyl-carrier protein + CO2 (R07762, EC 2.3.1.179, 2.3.1.199). Catalysed by 3-oxoacyl-[acyl-carrier-protein] synthase II: 135115510; elongation of very long chain fatty acids protein 6: Baldspot (135089711).
Tetradecanoyl-[acp] <=> Tetradecanoic acid. Tetradecanoyl-[acp] + H2O <=> Acyl-carrier protein + Tetradecanoic acid (R08159, EC 3.1.2.14). Catalysed by fatty acid synthase, animal type: 135109683.
Hexadecanoyl-[acp] <=> Hexadecanoic acid. Hexadecanoyl-[acp] + H2O <=> Acyl-carrier protein + Hexadecanoic acid (R01706, EC 2.3.1.85). Catalysed by fatty acid synthase, animal type: 135109683.
Hexadecanoic acid <=> Palmitoyl-CoA. Palmitoyl-CoA + H2O <=> CoA + Hexadecanoic acid (R01274, EC 3.1.2.2, 3.1.2.22). Catalysed by acyl-coenzyme A thioesterase 1/2/4: 135102706; palmitoyl-protein thioesterase: Ppt2 (135100477).
Palmitoyl-CoA + Retinol <=> CoA + Retinyl palmitate (R02367, EC 2.3.1.76). Catalysed by diacylglycerol O-acyltransferase 1: mdy.
Retinol <=> Retinal. Retinol + NAD+ <=> Retinal + NADH + H+ (R02124, EC 1.1.1.1). Catalysed by S-(hydroxymethyl)glutathione dehydrogenase / alcohol dehydrogenase: Fdh (135114872).
Links Retinol and Retinyl ester. Acyl-CoA + Retinol <=> CoA + Retinyl ester (R02366, EC 2.3.1.76). Catalysed by diacylglycerol O-acyltransferase 1: mdy.
11-cis-Retinol <=> 11-cis-Retinyl palmitate. Palmitoyl-CoA + 11-cis-Retinol <=> CoA + 11-cis-Retinyl palmitate (R08381, EC 2.3.1.76). Catalysed by diacylglycerol O-acyltransferase 1: mdy.
Retinol <=> Retinal. Retinol + NADP+ <=> Retinal + NADPH + H+ (R08379, EC 1.1.1.300, 1.1.1.-). Catalysed by dehydrogenase/reductase SDR family member 4: Dhrs4 (135109743).
Acetyl-CoA <=> Malonyl-CoA. Malonyl-CoA <=> Acetyl-CoA + CO2 (R00233, EC 4.1.1.9). Catalysed by malonyl-CoA decarboxylase: 135096662.
Malonyl-CoA <=> Very-long-chain 3-oxoacyl-CoA. Very-long-chain acyl-CoA + Malonyl-CoA <=> Very-long-chain 3-oxoacyl-CoA + CO2 + CoA (R10825, EC 2.3.1.199). Catalysed by elongation of very long chain fatty acids protein 6: Baldspot; elongation of very long chain fatty acids protein 4: 135110495.
Acetoacetyl-CoA <=> Acetoacetate. Succinyl-CoA + Acetoacetate <=> Succinate + Acetoacetyl-CoA (R00410, EC 2.8.3.5). Catalysed by 3-oxoacid CoA-transferase: SCOT (135109925).
Acetoacetyl-CoA <=> Acetoacetate. ATP + Acetoacetate + CoA <=> AMP + Diphosphate + Acetoacetyl-CoA (R01357, EC 6.2.1.16). Catalysed by acetoacetyl-CoA synthetase: 135109154.
Cholesterol <=> 7-Dehydrocholesterol. Cholesterol + Oxygen + NADH + H+ <=> 7-Dehydrocholesterol + NAD+ + 2 H2O (R11007, EC 1.14.19.21). Catalysed by cholesterol 7-desaturase: nvd (135096166).
Cholesterol <=> 7-Dehydrocholesterol. Cholesterol + Oxygen + NADPH + H+ <=> 7-Dehydrocholesterol + NADP+ + 2 H2O (R11008, EC 1.14.19.21). Catalysed by cholesterol 7-desaturase: nvd.
Episterol <=> 5,7,24(28)-Ergostatrienol. Episterol + 2 Ferrocytochrome b5 + Oxygen + 2 H+ <=> 5,7,24(28)-Ergostatrienol + 2 Ferricytochrome b5 + 2 H2O (R07505). Catalysed by Delta7-sterol 5-desaturase: 135116457.
beta-Alanine <=> Carnosine. Carnosine + H2O <=> beta-Alanine + L-Histidine (R01166, EC 3.4.13.18). Catalysed by cytosolic nonspecific dipeptidase: Cndp2 (135104201).
3-Oxopropanoate <=> beta-Alanine. beta-Alanine + 2-Oxoglutarate <=> 3-Oxopropanoate + L-Glutamate (R00908, EC 2.6.1.19). Catalysed by 4-aminobutyrate aminotransferase / (S)-3-amino-2-methylpropionate transaminase: Gabat.
Propanoyl-CoA <=> (S)-Methylmalonyl-CoA. (S)-Methylmalonyl-CoA <=> Propanoyl-CoA + CO2 (R00923, EC 4.1.1.-). Catalysed by ethylmalonyl-CoA/methylmalonyl-CoA decarboxylase: 135096127.
Propanoyl-CoA <=> 2-Methylacetoacetyl-CoA. Propanoyl-CoA + Acetyl-CoA <=> CoA + 2-Methylacetoacetyl-CoA (R00927, EC 2.3.1.16). Catalysed by acetyl-CoA acyltransferase 2: yip2; acetyl-CoA acyltransferase: Mtpbeta.
Propanoyl-CoA <=> Enzyme N6-(S-propyldihydrolipoyl)lysine. Propanoyl-CoA + Enzyme N6-(dihydrolipoyl)lysine <=> CoA + Enzyme N6-(S-propyldihydrolipoyl)lysine (R10998, EC 2.3.1.168). Catalysed by 2-oxoisovalerate dehydrogenase E2 component (dihydrolipoyl transacylase): Dbct.
L-Glutamate <=> L-Glutamine. L-Glutamine + H2O <=> L-Glutamate + Ammonia (R00256, EC 6.3.5.5). Catalysed by carbamoyl-phosphate synthase / aspartate carbamoyltransferase / dihydroorotase: rudimentary.
2-Oxoglutaramate <=> 2-Oxoglutarate. 2-Oxoglutaramate + H2O <=> 2-Oxoglutarate + Ammonia (R00269, EC 3.5.1.3). Catalysed by omega-amidase: 135094456.
2-Oxoglutarate <=> L-Glutamate. 2 L-Glutamate + NAD+ <=> L-Glutamine + 2-Oxoglutarate + NADH + H+ (R00093, EC 1.4.1.14). Catalysed by glutamate synthase (NADH): 135108749.
2-Oxoglutarate <=> L-Glutamate. L-Glutamate + NAD+ + H2O <=> 2-Oxoglutarate + Ammonia + NADH + H+ (R00243, EC 1.4.1.3). Catalysed by glutamate dehydrogenase (NAD(P)+): Gdh.
Glycine + 2-Oxoglutarate <=> Glyoxylate + L-Glutamate. Glycine + H2O + Oxygen <=> Glyoxylate + Ammonia + Hydrogen peroxide (R00366, EC 1.4.3.3). Catalysed by D-amino-acid oxidase: Daao2 (135112315).
(4R)-4-Hydroxy-2-oxoglutarate <=> L-erythro-4-Hydroxyglutamate. L-erythro-4-Hydroxyglutamate + 2-Oxoglutarate <=> (4R)-4-Hydroxy-2-oxoglutarate + L-Glutamate (R05052, EC 2.6.1.1). Catalysed by aspartate aminotransferase, mitochondrial: Got2.
Pyridoxine <=> Pyridoxine phosphate. ATP + Pyridoxine <=> ADP + Pyridoxine phosphate (R01909, EC 2.7.1.35). Catalysed by pyridoxine kinase: 135113707.
Pyridoxine <=> Pyridoxine phosphate. Pyridoxine + Orthophosphate <=> Pyridoxine phosphate + H2O (R01911, EC 3.1.3.74). Catalysed by pyridoxal phosphatase: 135092979; pyridoxal phosphate phosphatase PHOSPHO2: 135108450.
Hydroxypyruvate <=> 2-Hydroxy-3-oxopropanoate (R01394, EC 5.3.1.22). Catalysed by hydroxypyruvate isomerase: Gip (135095585).
Glycine <=> L-2-Amino-3-oxobutanoic acid. Acetyl-CoA + Glycine <=> CoA + L-2-Amino-3-oxobutanoic acid (R00371, EC 2.3.1.29). Catalysed by glycine C-acetyltransferase: Gcat (135115959).
L-Threonine <=> L-2-Amino-3-oxobutanoic acid. L-Threonine + NAD+ <=> L-2-Amino-3-oxobutanoic acid + NADH + H+ (R01465, EC 1.1.1.103). Catalysed by threonine 3-dehydrogenase: Tdh (135110599).
D-Aspartate <=> Oxaloacetate. D-Aspartate + H2O + Oxygen <=> Oxaloacetate + Ammonia + Hydrogen peroxide (R00359, EC 1.4.3.1). Catalysed by D-aspartate oxidase: Daao1 (135113731).
Acetate <=> Acetyl adenylate. ATP + Acetate <=> Diphosphate + Acetyl adenylate (R00316, EC 6.2.1.1). Catalysed by acetyl-CoA synthetase: AcCoAS.
Acetyl adenylate <=> Acetyl-CoA. Acetyl adenylate + CoA <=> AMP + Acetyl-CoA (R00236, EC 6.2.1.1). Catalysed by acetyl-CoA synthetase: AcCoAS.
Acetaldehyde <=> Acetate. Acetaldehyde + NAD+ + H2O <=> Acetate + NADH + H+ (R00710, EC 1.2.1.3). Catalysed by aldehyde dehydrogenase family 9 member A1: 135093019; aldehyde dehydrogenase family 7 member A1: Aldh7A1.
Acetaldehyde <=> Acetate. Acetaldehyde + NADP+ + H2O <=> Acetate + NADPH + H+ (R00711, EC 1.2.1.5). Catalysed by aldehyde dehydrogenase (NAD(P)+): 135095653.
Pyruvate <=> Acetyl-CoA. Pyruvate + CoA + NAD+ <=> Acetyl-CoA + CO2 + NADH + H+ (R00209, EC 1.2.1.104). Catalysed by pyruvate dehydrogenase E1 component subunit alpha: 135095730; pyruvate dehydrogenase E1 component subunit beta: Pdhb (135093601); dihydrolipoyl dehydrogenase: 135107410.
Pyruvate <=> (S)-Lactate. (S)-Lactate + NAD+ <=> Pyruvate + NADH + H+ (R00703, EC 1.1.1.27). Catalysed by L-lactate dehydrogenase: 135093176.
Pyruvate <=> L-Cysteine. L-Cysteine + H2O <=> Hydrogen sulfide + Pyruvate + Ammonia (R00782, EC 4.4.1.1, 4.4.1.13). Catalysed by kynurenine---oxoglutarate transaminase / cysteine-S-conjugate beta-lyase / glutamine---phenylpyruvate transaminase: Kyat; cystathionine gamma-lyase: Cth.
L-Cystine <=> Thiocysteine. L-Cystine + H2O <=> Pyruvate + Ammonia + Thiocysteine (R02408, EC 4.4.1.1, 4.4.1.13). Catalysed by kynurenine---oxoglutarate transaminase / cysteine-S-conjugate beta-lyase / glutamine---phenylpyruvate transaminase: Kyat; cystathionine gamma-lyase: Cth.
L-Cysteate <=> 3-Sulfopyruvate. L-Cysteate + 2-Oxoglutarate <=> 3-Sulfopyruvate + L-Glutamate (R02433, EC 2.6.1.1). Catalysed by aspartate aminotransferase, mitochondrial: Got2.
Mercaptopyruvate <=> L-Cysteine. L-Cysteine + 2-Oxoglutarate <=> Mercaptopyruvate + L-Glutamate (R00895, EC 2.6.1.3). Catalysed by cysteine transaminase: Cisd2 (135090679).
3-Sulfinylpyruvate <=> 3-Sulfino-L-alanine. 3-Sulfino-L-alanine + 2-Oxoglutarate <=> 3-Sulfinylpyruvate + L-Glutamate (R02619, EC 2.6.1.1). Catalysed by aspartate aminotransferase, mitochondrial: Got2.
L-Cysteine + [Enzyme]-cysteine <=> [Enzyme]-S-sulfanylcysteine. [Enzyme]-cysteine + L-Cysteine <=> [Enzyme]-S-sulfanylcysteine + L-Alanine (R07460, EC 2.8.1.7). Catalysed by cysteine desulfurase: Nfs1 (135091809).
